Purine synthesis in Blautia nov ERR1022294
Subsystem of AGORA2 Blautia nov ERR1022294, a genome-scale metabolic model of Blautia nov ERR1022294, version 2.01. It holds 11 reactions and 10 genes.

- N6-(1,2-Dicarboxyethyl)-AMP <-> AMP + Fumarate in the cytosol. adenylsuccinate lyase (EC 4.3.2.2), encoded by ERR1022294.contigs.RAST.CDS.899.
- (S)-2-[5-Amino-1-(5-phospho-D-ribosyl)imidazole-4-carboxamido]succinate <-> 5-Amino-1-(5-Phospho-D-ribosyl)imidazole-4-carboxamide + Fumarate in the cytosol. adenylosuccinate lyase (EC 4.3.2.2), encoded by ERR1022294.contigs.RAST.CDS.899.
- 10-Formyltetrahydrofolate + 5-Amino-1-(5-Phospho-D-ribosyl)imidazole-4-carboxamide <-> 5-Formamido-1-(5-phospho-D-ribosyl)imidazole-4-carboxamide + 5,6,7,8-Tetrahydrofolate in the cytosol. Phosphoribosylaminoimidazolecarboxamide Formyltransferase (EC 2.1.2.3), encoded by ERR1022294.contigs.RAST.CDS.2291 and ERR1022294.contigs.RAST.CDS.2291.
- H2O + IMP <-> 5-Formamido-1-(5-phospho-D-ribosyl)imidazole-4-carboxamide in the cytosol. IMP Cyclohydrolase (EC 2.1.2.3, 3.5.4.10), encoded by ERR1022294.contigs.RAST.CDS.2291 and ERR1022294.contigs.RAST.CDS.2291.
- L-glutamine + H2O + 5-Phospho-alpha-D-ribose 1-diphosphate -> L-glutamate + Diphosphate + 5-Phospho-beta-D-ribosylamine in the cytosol. Glutamine Phosphoribosyldiphosphate Amidotransferase (EC 2.4.2.14), encoded by ERR1022294.contigs.RAST.CDS.2277 or ERR1022294.contigs.RAST.CDS.472.
- ATP + Glycine + 5-Phospho-beta-D-ribosylamine -> ADP + N1-(5-Phospho-D-ribosyl)glycinamide + H+ + phosphate in the cytosol. phosphoribosylglycinamide synthetase (EC 6.3.4.13), encoded by ERR1022294.contigs.RAST.CDS.2349.
- 10-Formyltetrahydrofolate + N1-(5-Phospho-D-ribosyl)glycinamide -> N2-Formyl-N1-(5-phospho-D-ribosyl)glycinamide + H+ + 5,6,7,8-Tetrahydrofolate in the cytosol. phosphoribosylglycinamide formyltransferase, irreversible (EC 2.1.2.2), encoded by ERR1022294.contigs.RAST.CDS.2348.
- ATP + N2-Formyl-N1-(5-phospho-D-ribosyl)glycinamide + L-glutamine + H2O -> ADP + 2-(Formamido)-N1-(5-phospho-D-ribosyl)acetamidine + L-glutamate + H+ + phosphate in the cytosol. Phosphoribosylformylglycinamidine Synthase (EC 6.3.5.3), encoded by ERR1022294.contigs.RAST.CDS.3461 and unknown gene and ERR1022294.contigs.RAST.CDS.3461.
- ATP + 2-(Formamido)-N1-(5-phospho-D-ribosyl)acetamidine -> ADP + 5-amino-1-(5-phospho-D-ribosyl)imidazole + 2 H+ + phosphate in the cytosol. phosphoribosylaminoimidazole synthase (EC 6.3.3.1), encoded by ERR1022294.contigs.RAST.CDS.2347.
- 5-amino-1-(5-phospho-D-ribosyl)imidazole + ATP + Bicarbonate -> 5-amino-1-(5-phospho-D-ribosyl)imidazole-4-carboxylate + ADP + H+ + phosphate in the cytosol. Phosphoribosylaminoimidazole carboxylase (EC 4.1.1.21), encoded by ERR1022294.contigs.RAST.CDS.2346 and unknown gene.
- 5-amino-1-(5-phospho-D-ribosyl)imidazole-4-carboxylate + L-aspartate + ATP -> (S)-2-[5-Amino-1-(5-phospho-D-ribosyl)imidazole-4-carboxamido]succinate + ADP + H+ + phosphate in the cytosol. phosphoribosylaminoimidazolesuccinocarboxamide synthase (EC 6.3.2.6), encoded by ERR1022294.contigs.RAST.CDS.2783.